Lactobacillus reuteri strain 105i (Tjmoutinho/Lactobacillus): Fructose and mannose metabolism
Organism: Limosilactobacillus reuteri
7 reactions and 7 genes.
The model file names no subsystems; reactions are grouped by the subsystem or pathway that their identifiers have in BiGG, VMH, KEGG or MetaCyc, so a group may be only a fragment of its pathway.

reaction | equation | compartment | EC | gene rule | PMID
D-Glucitol:NAD+ 2-oxidoreductase | NAD + Sorbitol <-> NADH + H+ + D-Fructose | cytosol | 1.1.1.124, 1.1.1.138, 1.1.1.14 | 1598_._341_._peg_._1183 | -
ATP:D-fructose 1-phosphotransferase | ATP + D-Fructose <-> ADP + H+ + D-fructose-1-phosphate | cytosol | 2.7.1.3 | 1598_._341_._peg_._1361 | -
ATP:D-fructose-1-phosphate 6-phosphotransferase | ATP + D-fructose-1-phosphate <-> ADP + H+ + D-fructose-1,6-bisphosphate | cytosol | 2.7.1.56 | 1598_._341_._peg_._1269 | -
D-Fructose 1-phosphate D-glyceraldehyde-3-phosphate-lyase | D-fructose-1-phosphate <-> Glycerone-phosphate + D-Glyceraldehyde | cytosol | 4.1.2.13 | 1598_._341_._peg_._477 | -
L-Rhamnulose-1-phosphate lactaldehyde-lyase | L-Rhamnulose 1-phosphate <-> Glycerone-phosphate + L-Lactaldehyde | cytosol | 4.1.2.19 | 1598_._341_._peg_._1299 | -
ATP:D-glyceraldehyde 3-phosphotransferase | ATP + D-Glyceraldehyde <-> ADP + H+ + Glyceraldehyde3-phosphate | cytosol | 2.7.1.28 | 1598_._341_._peg_._1986 | -
D-Mannose 6-phosphate 1,6-phosphomutase | D-mannose-6-phosphate <-> D-Mannose1-phosphate | cytosol | 5.4.2.8 | 1598_._341_._peg_._165 | -